Limonene and pinene degradation in Cutibacterium acnes C1
Subsystem of 1234380.3 (emmamglass/Bacterial_Pathogens_GENRE_Database), a genome-scale metabolic model of Cutibacterium acnes C1. It holds 11 reactions and 4 genes.
The model file names no subsystems; reactions are grouped by the subsystem or pathway that their identifiers have in BiGG, VMH, KEGG or MetaCyc, so a group may be only a fragment of its pathway.
Gene identifiers with a prefix, such as sphm:G432_04655, appear to be sequence matches in KEGG and can belong to other species.

- (+)-Limonene + NADPH + O2 + H+ => Limonene oxide + H2O + NADP in the cytosol. limonene,NADPH:oxygen oxidoreductase (EC 1.14.13.107), encoded by sphm:G432_04655.
- Limonene + NADH + O2 + H+ => (4S)-Limonene-1,2-epoxide + H2O + NAD in the cytosol. (S)-limonene,NADH:oxygen oxidoreductase (EC 1.14.13.107), encoded by sphm:G432_04655.
- NADH + O2 + H+ + (+)-Limonene => H2O + NAD + Limonene oxide in the cytosol. Limonene 1,2-Monooxygenase (EC 1.14.13.107), encoded by sphm:G432_04655.
- NADPH + O2 + H+ + Limonene => H2O + NADP + (4S)-Limonene-1,2-epoxide in the cytosol. (S)-limonene,NADPH:oxygen oxidoreductase (EC 1.14.13.107), encoded by sphm:G432_04655.
- Perillaldehyde + H2O + NAD <=> Perillic acid + NADH + 2 H+ in the cytosol. Aldehyde:NAD+ oxidoreductase (EC 1.2.1.3), encoded by sld:T261_0279.
- cis-2-Methyl-5-isopropylhexa-2,5-dienoyl-CoA + H2O <=> 3-Hydroxy-2,6-dimethyl-5-methylene-heptanoyl-CoA in the cytosol. cis-2-Methyl-5-isopropylhexa-2,5-dienoyl-CoA hydro-lyase (EC 4.2.1.17), encoded by pak:HMPREF0675_4955.
- trans-2-Methyl-5-isopropylhexa-2,5-dienoyl-CoA + H2O <=> 3-Hydroxy-2,6-dimethyl-5-methylene-heptanoyl-CoA in the cytosol. trans-2-Methyl-5-isopropylhexa-2,5-dienoyl-CoA hydro-lyase (EC 4.2.1.17), encoded by pak:HMPREF0675_4955.
- (4S,7R)-4-Isopropenyl-7-methyl-2-oxo-oxepanone + H2O => (3S)-6-Hydroxy-3-isopropenyl-heptanoate + H+ in the cytosol. 4-isopropenyl-7-methyloxepan-2-one lactonohydrolase (EC 3.1.1.83), encoded by salu:DC74_221.
- (3S,6S)-6-Isopropenyl-3-methyl-2-oxo-oxepanone => (5S)-6-Hydroxy-5-isopropenyl-2-methylhexanoate in the cytosol. Monoterpene Epsilon-Lactone Hydrolase (EC 3.1.1.83), encoded by salu:DC74_221.
- (4R,7R)-4-Isopropenyl-7-methyl-2-oxo-oxepanone => (3R)-6-Hydroxy-3-isopropenyl-heptanoate in the cytosol. Monoterpene Epsilon-Lactone Hydrolase (EC 3.1.1.83), encoded by salu:DC74_221.
- (3S,6R)-6-Isopropenyl-3-methyl-2-oxo-oxepanone => (5R)-6-Hydroxy-5-isopropenyl-2-methylhexanoate in the cytosol. Isopropenylmethyloxepan-2-One Lactonohydrolase (EC 3.1.1.83), encoded by salu:DC74_221.